bin49.mdl (vicru93/Community-scale-metabolic-modelling-in-AD): Amino sugar and nucleotide sugar metabolism
Organism: an organism or community that the file does not name
7 reactions and 7 genes.
The model file names no subsystems; reactions are grouped by the subsystem or pathway that their identifiers have in BiGG, VMH, KEGG or MetaCyc, so a group may be only a fragment of its pathway.

- NADP + UDP-MurNAc <=> NADPH + H+ + UDP-N-acetylglucosamine enolpyruvate in the cytosol. UDP-N-acetylmuramate:NADP+ oxidoreductase (EC 1.3.1.98, 1.1.1.158), encoded by (bin49.fa_assembly.RAST.CDS.986_mRNA and bin49.fa_assembly.RAST.CDS.986) or bin49.fa_assembly.RAST.CDS.986. Rhea 12251, 12250; KEGG R03192; MetaNetX MNXR141983, MNXR105041.
- H2O + Chitobiose => 2 N-Acetyl-D-glucosamine in the cytosol. chitobiose N-acetylglucosaminohydrolase (EC 3.2.1.52), encoded by bin49.fa_assembly.RAST.CDS.593_mRNA and bin49.fa_assembly.RAST.CDS.593. Rhea 30674; KEGG R00022; MetaNetX MNXR95628.
- Acetyl-CoA + D-Glucosamine1-phosphate => CoA + H+ + N-Acetyl-D-glucosamine1-phosphate in the cytosol. Acetyl-CoA:D-glucosamine-1-phosphate N-acetyltransferase (EC 2.3.1.157), encoded by bin49.fa_assembly.RAST.CDS.965. Rhea 13728; KEGG R05332; MetaNetX MNXR138455, MNXR109490.
- UTP + N-Acetyl-D-glucosamine1-phosphate => PPi + UDP-N-acetylglucosamine in the cytosol. UTP:N-acetyl-alpha-D-glucosamine-1-phosphate uridylyltransferase (EC 2.7.7.23), encoded by bin49.fa_assembly.RAST.CDS.965. Rhea 13510, 13512; KEGG R00416; MetaNetX MNXR106519, MNXR138899.
- UDP-N-acetylglucosamine + Phosphoenolpyruvate => Phosphate + UDP-N-acetylglucosamine enolpyruvate in the cytosol. Phosphoenolpyruvate:UDP-N-acetyl-D-glucosamine 1-carboxyvinyl-transferase (EC 2.5.1.7), encoded by bin49.fa_assembly.RAST.CDS.469_mRNA and bin49.fa_assembly.RAST.CDS.469. Rhea 18684, 18682; KEGG R00660; MetaNetX MNXR105032.
- Acetate + D-Glucosamine phosphate => H2O + N-Acetyl-D-glucosamine 6-phosphate in the cytosol. N-Acetyl-D-glucosamine-6-phosphate amidohydrolase (EC 3.5.1.25), no gene assigned. Rhea 22937, 22939; KEGG R02059; MetaNetX MNXR95528.
- N-Acetyl-D-glucosamine 6-phosphate => N-Acetyl-D-glucosamine1-phosphate in the cytosol. N-Acetyl-D-glucosamine 1-phosphate 1,6-phosphomutase (EC 5.4.2.3), no gene assigned. KEGG R08193; MetaNetX MNXR137995, MNXR111765.

Genes: bin49.fa_assembly.RAST.CDS.986_mRNA, bin49.fa_assembly.RAST.CDS.986, bin49.fa_assembly.RAST.CDS.469_mRNA, bin49.fa_assembly.RAST.CDS.469, bin49.fa_assembly.RAST.CDS.593_mRNA, bin49.fa_assembly.RAST.CDS.593, bin49.fa_assembly.RAST.CDS.965